Transport, Inner Membrane in Escherichia coli BL21 (genome 511693.15) (part 2 of 2)
Subsystem of BiGGr 511693_15, a genome-scale metabolic model of Escherichia coli BL21 (genome 511693.15). It holds 301 reactions and 270 genes.
The model file names no subsystems; reactions are grouped by the subsystem or pathway that their identifiers have in BiGG, VMH, KEGG or MetaCyc, so a group may be only a fragment of its pathway.

- ATP(4-) [cytosol] + H2O [cytosol] + L-methionine (S)-S-oxide [periplasm] → ADP(3-) [cytosol] + hydron [cytosol] + L-methionine (S)-S-oxide [cytosol] + phosphate [cytosol]. L-methionine S-oxide transport via ABC system (periplasm), no gene assigned.
- ATP(4-) [cytosol] + H2O [cytosol] + isethionate [periplasm] → ADP(3-) [cytosol] + hydron [cytosol] + isethionate [cytosol] + phosphate [cytosol]. isethionate transport via ABC system (periplasm), encoded by (HBIDNICO_00323 and HBIDNICO_00324 and HBIDNICO_00325) or (HBIDNICO_00925 and HBIDNICO_00926 and HBIDNICO_00928).
- myo-inositol [periplasm] + sodium(1+) [periplasm] → myo-inositol [cytosol] + sodium(1+) [cytosol]. Na+/myo-inositol symporter (periplasm), encoded by HBIDNICO_03559.
- ATP(4-) [cytosol] + H2O [cytosol] + L-methionine (R)-S-oxide [periplasm] → ADP(3-) [cytosol] + hydron [cytosol] + L-methionine (R)-S-oxide [cytosol] + phosphate [cytosol]. L-methionine R-oxide transport via ABC system (periplasm), no gene assigned.
- ATP(4-) [cytosol] + H2O [cytosol] + methanesulfonate [periplasm] → ADP(3-) [cytosol] + hydron [cytosol] + methanesulfonate [cytosol] + phosphate [cytosol]. methanesulfonate transport via ABC system (periplasm), encoded by HBIDNICO_00925 and HBIDNICO_00928 and HBIDNICO_00926.
- ATP(4-) [cytosol] + H2O [cytosol] + maltose [periplasm] → ADP(3-) [cytosol] + hydron [cytosol] + maltose [cytosol] + phosphate [cytosol]. maltose transport via ABC system (periplasm) (EC 3.6.3.19), encoded by HBIDNICO_03932 and HBIDNICO_03935 and HBIDNICO_03931 and HBIDNICO_03933.
- alpha-D-mannose 6-phosphate(2-) [periplasm] + 2 phosphate [cytosol] → alpha-D-mannose 6-phosphate(2-) [cytosol] + 2 phosphate [periplasm]. Mannose-6-phosphate transport via phosphate antiport (periplasm), encoded by HBIDNICO_03546.
- 2-(alpha-D-mannosyl)-D-glycerate [periplasm] + phosphonatoenolpyruvate [cytosol] → 2-O-(6-phospho-alpha-D-mannosyl)-D-glycerate [cytosol] + pyruvate [cytosol]. 2-O-alpha-mannosyl-D-glycerate transport via PEP:Pyr PTS (periplasm), encoded by HBIDNICO_02287 and HBIDNICO_00693 and HBIDNICO_02288.
- ATP(4-) [cytosol] + cobinamide [periplasm] + H2O [cytosol] → ADP(3-) [cytosol] + cobinamide [cytosol] + hydron [cytosol] + phosphate [cytosol]. Cobinamide transport via ABC system (uptake, periplasm) (EC 3.6.3.33), encoded by HBIDNICO_01660 and HBIDNICO_00155 and HBIDNICO_01658.
- D-mannitol [periplasm] + phosphonatoenolpyruvate [cytosol] → D-mannitol 1-phosphate(2-) [cytosol] + pyruvate [cytosol]. mannitol transport via PEP:Pyr PTS (periplasm), encoded by (HBIDNICO_02287 and HBIDNICO_03457 and HBIDNICO_02288) or (HBIDNICO_02287 and HBIDNICO_02762 and HBIDNICO_02761 and HBIDNICO_02288) or (HBIDNICO_02287 and HBIDNICO_02541 and HBIDNICO_02539 and HBIDNICO_02540 and HBIDNICO_02288).
- NMN(-) [periplasm] → NMN(-) [cytosol]. NMN permease (periplasm), encoded by HBIDNICO_00714.
- sodium(1+) [periplasm] + (R)-pantothenate [periplasm] → sodium(1+) [cytosol] + (R)-pantothenate [cytosol]. Pantothenate sodium symporter (periplasm), encoded by HBIDNICO_03101.
- ATP(4-) [cytosol] + H2O [cytosol] + L-proline [periplasm] → ADP(3-) [cytosol] + hydron [cytosol] + phosphate [cytosol] + L-proline [cytosol]. L-proline transport via ABC system (periplasm), encoded by HBIDNICO_02514 and HBIDNICO_02515 and HBIDNICO_02516.
- sodium(1+) [periplasm] + L-proline [periplasm] → sodium(1+) [cytosol] + L-proline [cytosol]. Na+/Proline-L symporter (periplasm), encoded by HBIDNICO_01007.
- ATP(4-) [cytosol] + H2O [cytosol] + 1,4-butanediammonium [periplasm] → ADP(3-) [cytosol] + hydron [cytosol] + phosphate [cytosol] + 1,4-butanediammonium [cytosol]. putrescine transport via ABC system (periplasm) (EC 3.6.3.31), encoded by (HBIDNICO_00846 and HBIDNICO_00847 and HBIDNICO_00849 and HBIDNICO_00848) or (HBIDNICO_01391 and HBIDNICO_01393 and HBIDNICO_01392 and HBIDNICO_01394) or (HBIDNICO_01113 and HBIDNICO_01114 and HBIDNICO_01112 and HBIDNICO_01111).
- cobamamide [periplasm] + ATP(4-) [cytosol] + H2O [cytosol] → cobamamide [cytosol] + ADP(3-) [cytosol] + hydron [cytosol] + phosphate [cytosol]. Adenosylcobalamin transport via ABC system (periplasm), encoded by HBIDNICO_01658 and HBIDNICO_00155 and HBIDNICO_01660.
- ATP(4-) [cytosol] + (R)-carnitine [periplasm] + H2O [cytosol] → ADP(3-) [cytosol] + (R)-carnitine [cytosol] + hydron [cytosol] + phosphate [cytosol]. L-carnitine transport via ABC system (periplasm), encoded by HBIDNICO_02516 and HBIDNICO_02514 and HBIDNICO_02515.
- ATP(4-) [cytosol] + (E)-4-(trimethylammonio)but-2-enoate [periplasm] + H2O [cytosol] → ADP(3-) [cytosol] + (E)-4-(trimethylammonio)but-2-enoate [cytosol] + hydron [cytosol] + phosphate [cytosol]. crotonobetaine transport via ABC system (periplasm), encoded by HBIDNICO_02515 and HBIDNICO_02514 and HBIDNICO_02516.
- ATP(4-) [cytosol] + H2O [cytosol] + D-ribofuranose [periplasm] → ADP(3-) [cytosol] + hydron [cytosol] + phosphate [cytosol] + D-ribofuranose [cytosol]. D-ribose transport via ABC system (periplasm) (EC 3.6.3.17), encoded by (HBIDNICO_04138 and HBIDNICO_04136 and HBIDNICO_04137 and HBIDNICO_04139) or (HBIDNICO_03631 and HBIDNICO_03632 and HBIDNICO_03630 and HBIDNICO_03629) or (HBIDNICO_03994 and HBIDNICO_03992 and HBIDNICO_03993).
- sn-glycerol 3-phosphate(2-) [periplasm] + phosphate [cytosol] → sn-glycerol 3-phosphate(2-) [cytosol] + phosphate [periplasm]. Glycerol-3-phosphate : phosphate antiporter (periplasm), encoded by HBIDNICO_02130.
- glycolate [periplasm] + sodium(1+) [periplasm] → glycolate [cytosol] + sodium(1+) [cytosol]. glycolate transport via sodium symport (periplasm), encoded by HBIDNICO_03971.
- glycerol [cytosol] ⇌ glycerol [periplasm]. glycerol transport via channel (periplasm), encoded by HBIDNICO_03825.
- H2O [periplasm] ⇌ H2O [cytosol]. H2O transport via diffusion (periplasm), encoded by HBIDNICO_00867.
- ATP(4-) [cytosol] + L-glutamine [periplasm] + H2O [cytosol] → ADP(3-) [cytosol] + L-glutamine [cytosol] + hydron [cytosol] + phosphate [cytosol]. L-glutamine transport via ABC system (periplasm) (EC 3.6.3.21), encoded by HBIDNICO_00774 and HBIDNICO_00772 and HBIDNICO_00773.
- ATP(4-) [cytosol] + L-glutamate(1-) [periplasm] + H2O [cytosol] → ADP(3-) [cytosol] + L-glutamate(1-) [cytosol] + hydron [cytosol] + phosphate [cytosol]. L-glutamate transport via ABC system (periplasm) (EC 3.6.3.21), encoded by HBIDNICO_00617 and HBIDNICO_00619 and HBIDNICO_00618 and HBIDNICO_00616.
- ATP(4-) [cytosol] + H2O [cytosol] + L-histidine zwitterion [periplasm] → ADP(3-) [cytosol] + hydron [cytosol] + L-histidine zwitterion [cytosol] + phosphate [cytosol]. L-histidine transport via ABC system (periplasm) (EC 3.6.3.21), encoded by HBIDNICO_02196 and HBIDNICO_02195 and HBIDNICO_02197 and HBIDNICO_02198.
- L-glutamate(1-) [periplasm] + sodium(1+) [periplasm] → L-glutamate(1-) [cytosol] + sodium(1+) [cytosol]. Na+/glutamate symport (periplasm), encoded by HBIDNICO_03515.
- D-glyceraldehyde [periplasm] ⇌ D-glyceraldehyde [cytosol]. Glyceraldehyde facilitated diffusion (periplasm), encoded by HBIDNICO_03825.
- D-glucopyranose [periplasm] + phosphonatoenolpyruvate [cytosol] → D-glucopyranose 6-phosphate(2-) [cytosol] + pyruvate [cytosol]. D-glucose transport via PEP:Pyr PTS (periplasm), encoded by (HBIDNICO_01567 and HBIDNICO_02287 and HBIDNICO_02289 and HBIDNICO_02288) or (HBIDNICO_01086 and HBIDNICO_02288 and HBIDNICO_02287 and HBIDNICO_02289) or (HBIDNICO_01770 and HBIDNICO_02287 and HBIDNICO_01769 and HBIDNICO_01768 and HBIDNICO_02288).
- carbamimidic acid [periplasm] ⇌ carbamimidic acid [cytosol]. Urea transport via facilitate diffusion (periplasm), encoded by HBIDNICO_03825.
- ATP(4-) [cytosol] + sn-glycerol 3-phosphate(2-) [periplasm] + H2O [cytosol] → ADP(3-) [cytosol] + sn-glycerol 3-phosphate(2-) [cytosol] + hydron [cytosol] + phosphate [cytosol]. sn-Glycerol 3-phosphate transport via ABC system (periplasm) (EC 3.6.3.20), encoded by HBIDNICO_03298 and HBIDNICO_03297 and HBIDNICO_03299 and HBIDNICO_03296.
- ATP(4-) [cytosol] + alpha-D-galactose [periplasm] + H2O [cytosol] → ADP(3-) [cytosol] + alpha-D-galactose [cytosol] + hydron [cytosol] + phosphate [cytosol]. D-galactose transport via ABC system (periplasm) (EC 3.6.3.17), encoded by (HBIDNICO_02038 and HBIDNICO_02039 and HBIDNICO_02040) or (HBIDNICO_04136 and HBIDNICO_04138 and HBIDNICO_04137 and HBIDNICO_04139).
- arsenite(3-) [cytosol] + ATP(4-) [cytosol] + H2O [cytosol] → ADP(3-) [cytosol] + arsenite(3-) [periplasm] + hydron [cytosol] + phosphate [cytosol]. arsenite efflux via ATP hydrolysis (periplasm) (EC 3.6.3.16), encoded by HBIDNICO_03349.
- cellobiose [extracellular space] + phosphonatoenolpyruvate [cytosol] → 6-phosphonato-beta-D-glucosyl-(1->4)-D-glucose(2-) [cytosol] + pyruvate [cytosol]. cellobiose transport via PEP:Pyr PTS, encoded by (HBIDNICO_02552 and HBIDNICO_02288 and HBIDNICO_02287) or (HBIDNICO_02288 and HBIDNICO_01687 and HBIDNICO_01686 and HBIDNICO_01685 and HBIDNICO_02287).
- D-mannopyranose [periplasm] + phosphonatoenolpyruvate [cytosol] → alpha-D-mannose 6-phosphate(2-) [cytosol] + pyruvate [cytosol]. D-mannose transport via PEP:Pyr PTS (periplasm), encoded by HBIDNICO_01770 and HBIDNICO_01769 and HBIDNICO_01768 and HBIDNICO_02288 and HBIDNICO_02287.
- maltose [periplasm] + phosphonatoenolpyruvate [cytosol] → alpha-maltose 6'-phosphate(2-) [cytosol] + pyruvate [cytosol]. maltose transport via PEP:Pyr PTS (periplasm), encoded by HBIDNICO_01567 and HBIDNICO_02289 and HBIDNICO_02287 and HBIDNICO_02288.
- ATP(4-) [cytosol] + D-cysteine zwitterion [periplasm] + H2O [cytosol] → ADP(3-) [cytosol] + D-cysteine zwitterion [cytosol] + hydron [cytosol] + phosphate [cytosol]. D-cysteine uptake via ABC system (periplasm), no gene assigned.
- ATP(4-) [cytosol] + D-glucopyranose [periplasm] + H2O [cytosol] → ADP(3-) [cytosol] + D-glucopyranose [cytosol] + hydron [cytosol] + phosphate [cytosol]. D-glucose transport via ABC system (periplasm) (EC 3.6.3.17), encoded by HBIDNICO_02039 and HBIDNICO_02038 and HBIDNICO_02040.
- O-acetyl-L-serine [cytosol] → O-acetyl-L-serine [periplasm]. O-Acetyl-L-serine export via facilitated transport, encoded by HBIDNICO_02448 or HBIDNICO_01487.
- ATP(4-) [cytosol] + sn-glycero-3-phosphoglycerol(1-) [periplasm] + H2O [cytosol] → ADP(3-) [cytosol] + sn-glycero-3-phosphoglycerol(1-) [cytosol] + hydron [cytosol] + phosphate [cytosol]. sn-glycerol-3-phosphoglycerol transport via ABC system (periplasm), encoded by HBIDNICO_03296 and HBIDNICO_03297 and HBIDNICO_03299 and HBIDNICO_03298.
- ATP(4-) [cytosol] + 1-(sn-glycero-3-O-phosphonato)-1D-myo-inositol [periplasm] + H2O [cytosol] → ADP(3-) [cytosol] + 1-(sn-glycero-3-O-phosphonato)-1D-myo-inositol [cytosol] + hydron [cytosol] + phosphate [cytosol]. sn-glycerol-3-phosphoethanolamine transport via ABC system (periplasm), encoded by HBIDNICO_03296 and HBIDNICO_03297 and HBIDNICO_03299 and HBIDNICO_03298.
- ATP(4-) [cytosol] + sn-glycero-3-phosphoserine(1-) [periplasm] + H2O [cytosol] → ADP(3-) [cytosol] + sn-glycero-3-phosphoserine(1-) [cytosol] + hydron [cytosol] + phosphate [cytosol]. sn-glycerol-3-phosphoserine transport via ABC system (periplasm), encoded by HBIDNICO_03296 and HBIDNICO_03297 and HBIDNICO_03299 and HBIDNICO_03298.
- ATP(4-) [cytosol] + H2O [cytosol] + 1,2-dihexadecanoyl-sn-glycerol-3-phosphate(2-) [cytosol] → ADP(3-) [cytosol] + hydron [cytosol] + 1,2-dihexadecanoyl-sn-glycerol-3-phosphate(2-) [periplasm] + phosphate [cytosol]. phosphatidate transport via ABC system (n-C16:0, periplasm), encoded by HBIDNICO_00906.
- D-alanyl-D-alanine zwitterion [periplasm] + ATP(4-) [cytosol] + H2O [cytosol] → ADP(3-) [cytosol] + D-alanyl-D-alanine zwitterion [cytosol] + hydron [cytosol] + phosphate [cytosol]. D-alanyl-D-alanine (DalaDala) transport via ABC system (periplasm), encoded by (HBIDNICO_03395 and HBIDNICO_03393 and HBIDNICO_03394 and HBIDNICO_03391 and HBIDNICO_03392) or (HBIDNICO_01440 and HBIDNICO_01439 and HBIDNICO_01436 and HBIDNICO_01438 and HBIDNICO_01437).
- ATP(4-) [cytosol] + glycerophosphatidylethanolamine [periplasm] + H2O [cytosol] → ADP(3-) [cytosol] + glycerophosphatidylethanolamine [cytosol] + hydron [cytosol] + phosphate [cytosol]. sn-glycerol-3-phosphoethanolamine transport via ABC system (periplasm), encoded by HBIDNICO_03296 and HBIDNICO_03297 and HBIDNICO_03299 and HBIDNICO_03298.
- ATP(4-) [cytosol] + choline alfoscerate [periplasm] + H2O [cytosol] → ADP(3-) [cytosol] + choline alfoscerate [cytosol] + hydron [cytosol] + phosphate [cytosol]. sn-glycerol-3-phosphocholine transport via ABC system (periplasm), encoded by HBIDNICO_03296 and HBIDNICO_03297 and HBIDNICO_03299 and HBIDNICO_03298.
- 1,2-di-(7Z-tetradecenoyl)-sn-glycerol [periplasm] → 1,2-di-(7Z-tetradecenoyl)-sn-glycerol [cytosol]. 1,2 diacylglycerol transport via flipping (periplasm to cytoplasm, n-C14:1), no gene assigned.
- ATP(4-) [cytosol] + H2O [cytosol] + L-prolinylglycine zwitterion [periplasm] → ADP(3-) [cytosol] + hydron [cytosol] + phosphate [cytosol] + L-prolinylglycine zwitterion [cytosol]. L-Prolinylglycine (Pro-Gly) transport via ABC system (periplasm), encoded by HBIDNICO_03395 and HBIDNICO_03393 and HBIDNICO_03391 and HBIDNICO_03392 and HBIDNICO_03394.
- beta-D-fructofuranose [periplasm] + phosphonatoenolpyruvate [cytosol] → beta-D-fructofuranose 6-phosphate(2-) [cytosol] + pyruvate [cytosol]. Fructose transport via PEP:Pyr PTS (f6p generating) (periplasm), encoded by HBIDNICO_01769 and HBIDNICO_01768 and HBIDNICO_02288 and HBIDNICO_01770 and HBIDNICO_02287.
- D-glucopyranose 6-phosphate(2-) [periplasm] + 2 phosphate [cytosol] → D-glucopyranose 6-phosphate(2-) [cytosol] + 2 phosphate [periplasm]. Glucose-6-phosphate transport via phosphate antiport (periplasm), encoded by HBIDNICO_03546.
- (S)-propane-1,2-diol [periplasm] ⇌ (S)-propane-1,2-diol [cytosol]. (S)-Propane-1,2-diol facilitated transport (periplasm), no gene assigned.
- 2-ammonio-2-deoxy-D-glucopyranose [periplasm] + phosphonatoenolpyruvate [cytosol] → alpha-D-glucosamine 6-phosphate(1-) [cytosol] + pyruvate [cytosol]. D-glucosamine transport via PEP:Pyr PTS (periplasm), encoded by HBIDNICO_02287 and HBIDNICO_02288 and HBIDNICO_01770 and HBIDNICO_01768 and HBIDNICO_01769.
- (R)-propane-1,2-diol [periplasm] ⇌ (R)-propane-1,2-diol [cytosol]. (R)-Propane-1,2-diol facilitated transport (periplasm), no gene assigned.
- ATP(4-) [cytosol] + H2O [cytosol] + (KDO)2-lipid IVA(6-) [cytosol] → ADP(3-) [cytosol] + hydron [cytosol] + (KDO)2-lipid IVA(6-) [periplasm] + phosphate [cytosol]. KDO(2)-lipid IV A transport via ABC system (periplasm), encoded by HBIDNICO_00906.
- beta-D-fructofuranose 6-phosphate(2-) [periplasm] + 2 phosphate [cytosol] → beta-D-fructofuranose 6-phosphate(2-) [cytosol] + 2 phosphate [periplasm]. Fructose-6-phosphate transport via phosphate antiport (periplasm), encoded by HBIDNICO_03546.
- propanal [cytosol] ⇌ propanal [periplasm]. propanal transport via channel (periplasm), no gene assigned.
- alpha-D-glucosamine 6-phosphate(1-) [periplasm] + 2 phosphate [cytosol] → alpha-D-glucosamine 6-phosphate(1-) [cytosol] + 2 phosphate [periplasm]. D-Glucosamine 6-phosphate transport via phosphate antiport (periplasm), encoded by HBIDNICO_03546.
- ATP(4-) [cytosol] + H2O [cytosol] + 1,2-dihexadecanoyl-sn-glycero-3-phosphoethanolamine zwitterion [cytosol] → ADP(3-) [cytosol] + hydron [cytosol] + 1,2-dihexadecanoyl-sn-glycero-3-phosphoethanolamine zwitterion [periplasm] + phosphate [cytosol]. phosphatidylethanolamine transport via ABC system (n-C16:0, periplasm), encoded by HBIDNICO_00906.
- 1,2 ditetradecanoylglycerol [periplasm] → 1,2 ditetradecanoylglycerol [cytosol]. 1,2 diacylglycerol transport via flipping (periplasm to cytoplasm, n-C14:0), no gene assigned.
- 1,2-dipalmitoyl-sn-glycerol [periplasm] → 1,2-dipalmitoyl-sn-glycerol [cytosol]. 1,2 diacylglycerol transport via flipping (periplasm to cytoplasm, n-C16:0), no gene assigned.
- 1,2-dioctadecanoyl-sn-glycerol [periplasm] → 1,2-dioctadecanoyl-sn-glycerol [cytosol]. 1,2 diacylglycerol transport via flipping (periplasm to cytoplasm, n-C18:0), no gene assigned.
- ATP(4-) [cytosol] + H2O [cytosol] + 1,2-dimyrsitoylphosphatidate(2-) [cytosol] → ADP(3-) [cytosol] + hydron [cytosol] + 1,2-dimyrsitoylphosphatidate(2-) [periplasm] + phosphate [cytosol]. phosphatidate transport via ABC system (n-C14:0, periplasm), encoded by HBIDNICO_00906.
- 1,2-dilauroyl-sn-glycerol [periplasm] → 1,2-dilauroyl-sn-glycerol [cytosol]. 1,2 diacylglycerol transport via flipping (periplasm to cytoplasm, n-C12:0), no gene assigned.
- PE(0:0/14:0) [periplasm] → PE(0:0/14:0) [cytosol]. 2-Acyl-sn-glycero-3-phosphoethanolamine (n-C14:0) transporter via facilitated diffusion (periplasm), encoded by HBIDNICO_02676.
- 2-hexadecanoyl-sn-glycero-3-phosphoethanolamine zwitterion [periplasm] → 2-hexadecanoyl-sn-glycero-3-phosphoethanolamine zwitterion [cytosol]. 2-Acyl-sn-glycero-3-phosphoethanolamine (n-C16:0) transporter via facilitated diffusion (periplasm), encoded by HBIDNICO_02676.
- 2-octadecanoyl-sn-glycero-3-phosphoethanolamine [periplasm] → 2-octadecanoyl-sn-glycero-3-phosphoethanolamine [cytosol]. 2-Acyl-sn-glycero-3-phosphoethanolamine (n-C18:0) transporter via facilitated diffusion (periplasm), encoded by HBIDNICO_02676.
- ATP(4-) [cytosol] + H2O [cytosol] + 1,2-distearoylphosphatidylethanolamine zwitterion [cytosol] → ADP(3-) [cytosol] + hydron [cytosol] + 1,2-distearoylphosphatidylethanolamine zwitterion [periplasm] + phosphate [cytosol]. phosphatidylethanolamine transport via ABC system (n-C18:0, periplasm), encoded by HBIDNICO_00906.
- ATP(4-) [cytosol] + L-cysteinylglycine zwitterion [periplasm] + H2O [cytosol] → ADP(3-) [cytosol] + L-cysteinylglycine zwitterion [cytosol] + hydron [cytosol] + phosphate [cytosol]. L-Cysteinylglycine (Cys-Gly) transport via ABC system (periplasm), encoded by HBIDNICO_03395 and HBIDNICO_03393 and HBIDNICO_03394 and HBIDNICO_03391 and HBIDNICO_03392.
- 1,2-di-palmitoleoyl-2-sn-glycerol [periplasm] → 1,2-di-palmitoleoyl-2-sn-glycerol [cytosol]. 1,2 diacylglycerol transport via flipping (periplasm to cytoplasm, n-C16:1), no gene assigned.
- 1,2-di-[(11Z)-octadecenoyl]glycerol [periplasm] → 1,2-di-[(11Z)-octadecenoyl]glycerol [cytosol]. 1,2 diacylglycerol transport via flipping (periplasm to cytoplasm, n-C18:1), no gene assigned.
- sodium(1+) [periplasm] + propionate [periplasm] → sodium(1+) [cytosol] + propionate [cytosol]. Na+/Propionate symporter (periplasm), encoded by HBIDNICO_01007.
- D-xylonate [periplasm] ⇌ D-xylonate [cytosol]. D-xylonate reversible tranposrt (periplasm), no gene assigned.
- 2-deoxy-D-glucopyranose [periplasm] + phosphonatoenolpyruvate [cytosol] → 2-deoxy-D-glucopyranose 6-phosphate(2-) [cytosol] + pyruvate [cytosol]. 2-Deoxy-D-glucose transport via PEP:Pyr PTS (periplasm), encoded by HBIDNICO_02287 and HBIDNICO_01768 and HBIDNICO_01770 and HBIDNICO_02288 and HBIDNICO_01769.
- hydroquinone O-beta-D-glucopyranoside [periplasm] + phosphonatoenolpyruvate [cytosol] → arbutin 6-phosphate(2-) [cytosol] + pyruvate [cytosol]. arbutin transport via PEP:Pyr PTS (periplasm), encoded by (HBIDNICO_03600 and HBIDNICO_02288 and HBIDNICO_02287) or (HBIDNICO_02552 and HBIDNICO_02288 and HBIDNICO_02287).
- pyridoxal [periplasm] → pyridoxal [cytosol]. pyridoxal import, no gene assigned.
- 2,3-diketogulonate [periplasm] + sodium(1+) [periplasm] → 2,3-diketogulonate [cytosol] + sodium(1+) [cytosol]. Na+/ 2,3-Dioxo-L-gulonate symport (periplasm), encoded by HBIDNICO_03431 and HBIDNICO_03433 and HBIDNICO_03432.
- pyridoxine [periplasm] → pyridoxine [cytosol]. pyridoxine import, no gene assigned.
- pyridoxaminium(1+) [periplasm] → pyridoxaminium(1+) [cytosol]. pyridoxamine import, no gene assigned.
- N,N'-diacetylchitobiose [periplasm] + phosphonatoenolpyruvate [cytosol] → diacetylchitobiose-6'-phosphate(2-) [cytosol] + pyruvate [cytosol]. chitobiose transport via PEP:Pyr PTS (periplasm), encoded by HBIDNICO_01687 and HBIDNICO_01686 and HBIDNICO_01685 and HBIDNICO_02287 and HBIDNICO_02288.
- fluoride [cytosol] → fluoride [periplasm]. F- efflux transport, encoded by HBIDNICO_00587.
- 3-sulfopropanediol(1-) [cytosol] → 3-sulfopropanediol(1-) [periplasm]. 2,3-dihydroxypropane 1-sulfonate transporter, encoded by HBIDNICO_03771.
- 6-sulfo-alpha-D-quinovose(1-) [periplasm] → 6-sulfo-alpha-D-quinovose(1-) [cytosol]. sulfoquinovose transporter, encoded by HBIDNICO_03770.
- (-)-quinic acid [periplasm] ⇌ (-)-quinic acid [cytosol]. Quinate transport (periplasm), no gene assigned.
- ATP(4-) [cytosol] + glycerol 2-phosphate(2-) [periplasm] + H2O [cytosol] → ADP(3-) [cytosol] + glycerol 2-phosphate(2-) [cytosol] + hydron [cytosol] + phosphate [cytosol]. sn-Glycerol 2-phosphate transport via ABC system (periplasm), encoded by HBIDNICO_03296 and HBIDNICO_03299 and HBIDNICO_03297 and HBIDNICO_03298.
- L-cystine [cytosol] → L-cystine [periplasm]. cystine efflux transport, encoded by HBIDNICO_03842.
- pseudouridine [periplasm] → pseudouridine [cytosol]. pseudouridine transport via permease, encoded by HBIDNICO_02055.
- methane [cytosol] → methane [periplasm]. Methane Transport(periplasm), no gene assigned.
- copper(1+) [cytosol] → copper(1+) [periplasm]. copper transport out via permease (no H+), encoded by HBIDNICO_03134 or HBIDNICO_00425 or HBIDNICO_01303 or HBIDNICO_00528 or HBIDNICO_04067 or HBIDNICO_02753 or HBIDNICO_00771.
- CO2 [periplasm] ⇌ CO2 [cytosol]. CO2 transporter via diffusion (periplasm), spontaneous (no gene).
- acetaldehyde [periplasm] ⇌ acetaldehyde [cytosol]. acetaldehyde reversible transport (periplasm), spontaneous (no gene).
- formaldehyde [periplasm] ⇌ formaldehyde [cytosol]. formaldehyde transport via diffusion (periplasm), spontaneous (no gene).
- hydrogen sulfide [cytosol] → hydrogen sulfide [periplasm]. h2s transport (periplasm), spontaneous (no gene).
- dihydrogen [periplasm] ⇌ dihydrogen [cytosol]. hydrogen transport diffusion (periplasm), spontaneous (no gene).
- methanol [periplasm] ⇌ methanol [cytosol]. Methanol reversible transport via diffusion (periplasm), spontaneous (no gene).
- ethanol [periplasm] ⇌ ethanol [cytosol]. ethanol reversible transport via diffusion (periplasm), spontaneous (no gene).
- dimethyl sulfoxide [periplasm] ⇌ dimethyl sulfoxide [cytosol]. Dimethyl sulfoxide transport via diffusion (periplasm), spontaneous (no gene).
- galactitol [periplasm] + phosphonatoenolpyruvate [cytosol] → galactitol 1-phosphate(2-) [cytosol] + pyruvate [cytosol]. Galactitol transport via PEP:Pyr PTS (periplasm), encoded by GAP.
- ATP(4-) [cytosol] + H2O [cytosol] + methylphosphonate(1-) [periplasm] → ADP(3-) [cytosol] + hydron [cytosol] + methylphosphonate(1-) [cytosol] + phosphate [cytosol]. methylpshophonic acid abc transporter, encoded by GAP.
- ATP(4-) [cytosol] + H2O [cytosol] + L-valine zwitterion [periplasm] → ADP(3-) [cytosol] + hydron [cytosol] + phosphate [cytosol] + L-valine zwitterion [cytosol]. L-valine transport via ABC system (periplasm), encoded by HBIDNICO_03303 and HBIDNICO_03302 and HBIDNICO_03306 and HBIDNICO_03301 and HBIDNICO_03300.
- hydron [periplasm] + L-valine zwitterion [cytosol] → hydron [cytosol] + L-valine zwitterion [periplasm]. L-valine transport out via proton antiport (periplasm), encoded by (HBIDNICO_02519 and HBIDNICO_02518) or HBIDNICO_04049.
- hydron [periplasm] + L-valine zwitterion [periplasm] → hydron [cytosol] + L-valine zwitterion [cytosol]. L-valine reversible transport via proton symport (periplasm), encoded by HBIDNICO_00357.
- L-alanine [periplasm] + ATP(4-) [cytosol] + H2O [cytosol] → ADP(3-) [cytosol] + L-alanine [cytosol] + hydron [cytosol] + phosphate [cytosol]. L-alanine transport via ABC system (periplasm), encoded by HBIDNICO_03300 and HBIDNICO_03302 and HBIDNICO_03301 and HBIDNICO_03306 and HBIDNICO_03303.
- L-alanine [cytosol] → L-alanine [periplasm]. L-alanine export via facilited diffusion, encoded by HBIDNICO_02507.
- L-alanine [periplasm] + sodium(1+) [periplasm] → L-alanine [cytosol] + sodium(1+) [cytosol]. L-alanine transport in via sodium symport (periplasm), encoded by HBIDNICO_00006.
- L-alanine [periplasm] + hydron [periplasm] → L-alanine [cytosol] + hydron [cytosol]. L-alanine transport in via proton symport (periplasm), encoded by HBIDNICO_04121 or HBIDNICO_04038.
- ATP(4-) [cytosol] + L-cysteine zwitterion [cytosol] + H2O [cytosol] → ADP(3-) [cytosol] + L-cysteine zwitterion [periplasm] + hydron [cytosol] + phosphate [cytosol]. L-cysteine export via ABC system (cytoplasm to periplasm) (EC 3.6.3.21), encoded by HBIDNICO_00879 and HBIDNICO_00878.
- ATP(4-) [cytosol] + L-cysteine zwitterion [periplasm] + H2O [cytosol] → ADP(3-) [cytosol] + L-cysteine zwitterion [cytosol] + hydron [cytosol] + phosphate [cytosol]. L-cysteine uptake via ABC system (periplasm) (EC 3.6.3.21), encoded by GAP.
- L-cysteine zwitterion [cytosol] → L-cysteine zwitterion [periplasm]. L-cysteine export via facilitated transport, encoded by HBIDNICO_02448 or HBIDNICO_01487.
- ATP(4-) [cytosol] + H2O [cytosol] + L-leucine zwitterion [periplasm] → ADP(3-) [cytosol] + hydron [cytosol] + L-leucine zwitterion [cytosol] + phosphate [cytosol]. L-leucine transport via ABC system (periplasm), encoded by (HBIDNICO_03301 and HBIDNICO_03306 and HBIDNICO_03303 and HBIDNICO_03300 and HBIDNICO_03302) or (HBIDNICO_03304 and HBIDNICO_03302 and HBIDNICO_03301 and HBIDNICO_03303 and HBIDNICO_03300).
- hydron [periplasm] + L-leucine zwitterion [cytosol] → hydron [cytosol] + L-leucine zwitterion [periplasm]. L-leucine transport out via proton antiport (periplasm), encoded by HBIDNICO_01749 or HBIDNICO_04049.
- hydron [periplasm] + L-leucine zwitterion [periplasm] → hydron [cytosol] + L-leucine zwitterion [cytosol]. L-leucine reversible transport via proton symport (periplasm), encoded by HBIDNICO_00357.
- ATP(4-) [cytosol] + H2O [cytosol] + L-methionine [periplasm] → ADP(3-) [cytosol] + hydron [cytosol] + L-methionine [cytosol] + phosphate [cytosol]. L-methionine transport via ABC system (periplasm), encoded by HBIDNICO_00196 and HBIDNICO_00195 and HBIDNICO_00197.
- hydron [periplasm] + L-methionine [cytosol] → hydron [cytosol] + L-methionine [periplasm]. L-methionine tranport out via proton antiport (periplasm), encoded by HBIDNICO_01749 or HBIDNICO_04049.
- sodium(1+) [periplasm] + L-serine [periplasm] → sodium(1+) [cytosol] + L-serine [cytosol]. L-serine via sodium symport (periplasm), encoded by HBIDNICO_02942.
- L-serine [cytosol] → L-serine [periplasm]. L-serine export via facilitated transport, encoded by HBIDNICO_01487.
- hydron [periplasm] + L-serine [periplasm] → hydron [cytosol] + L-serine [cytosol]. L-serine reversible transport via proton symport (periplasm), encoded by HBIDNICO_02629 or HBIDNICO_02967.
- ATP(4-) [cytosol] + H2O [cytosol] + L-isoleucine zwitterion [periplasm] → ADP(3-) [cytosol] + hydron [cytosol] + L-isoleucine zwitterion [cytosol] + phosphate [cytosol]. L-isoleucine transport via ABC system (periplasm), encoded by HBIDNICO_03302 and HBIDNICO_03301 and HBIDNICO_03306 and HBIDNICO_03303 and HBIDNICO_03300.
- hydron [periplasm] + L-isoleucine zwitterion [cytosol] → hydron [cytosol] + L-isoleucine zwitterion [periplasm]. L-isoleucine transport out via proton antiport (periplasm), encoded by HBIDNICO_04049.
- hydron [periplasm] + L-isoleucine zwitterion [periplasm] → hydron [cytosol] + L-isoleucine zwitterion [cytosol]. L-isoleucine reversible transport via proton symport (periplasm), encoded by HBIDNICO_00357.
- ATP(4-) [cytosol] + H2O [cytosol] + spermidine(3+) [periplasm] → ADP(3-) [cytosol] + hydron [cytosol] + phosphate [cytosol] + spermidine(3+) [cytosol]. spermidine transport via ABC system (periplasm) (EC 3.6.3.31), encoded by (HBIDNICO_01111 and HBIDNICO_01113 and HBIDNICO_01112 and HBIDNICO_01114) or (HBIDNICO_01394 and HBIDNICO_01393 and HBIDNICO_01392 and HBIDNICO_01391).
- hydron [periplasm] + spermidine(3+) [cytosol] → hydron [cytosol] + spermidine(3+) [periplasm]. spermidine transport out via proton antiport (periplasm), encoded by HBIDNICO_01545 and HBIDNICO_01544.
- ATP(4-) [cytosol] + glutathionate(1-) [periplasm] + H2O [cytosol] → ADP(3-) [cytosol] + glutathionate(1-) [cytosol] + hydron [cytosol] + phosphate [cytosol]. Reduced glutathione via ABC system (periplasm), encoded by HBIDNICO_00794 and HBIDNICO_00793 and HBIDNICO_00792 and HBIDNICO_00795.
- ATP(4-) [cytosol] + glutathionate(1-) [cytosol] + H2O [cytosol] → ADP(3-) [cytosol] + glutathionate(1-) [periplasm] + hydron [cytosol] + phosphate [cytosol]. glutathione export via ABC system (cytoplasm to periplasm), encoded by HBIDNICO_00878 and HBIDNICO_00879.
- glycine [periplasm] + sodium(1+) [periplasm] → glycine [cytosol] + sodium(1+) [cytosol]. glycine transport in via sodium symport (periplasm), encoded by HBIDNICO_00006.
- glycine [cytosol] ⇌ glycine [periplasm]. glycine transport via facillitated diffusion, encoded by HBIDNICO_03825.
- glycine [periplasm] + hydron [periplasm] → glycine [cytosol] + hydron [cytosol]. glycine transport in via proton symport (periplasm), encoded by HBIDNICO_01752 or HBIDNICO_04121.
- hydron [periplasm] + psicosyllysine(1+) [periplasm] → hydron [cytosol] + psicosyllysine(1+) [cytosol]. psicoselysine transport via proton symport (periplasm), encoded by HBIDNICO_03215.
- beta-alanine [periplasm] + hydron [periplasm] → beta-alanine [cytosol] + hydron [cytosol]. beta-alanine transport in via proton symport (periplasm), encoded by HBIDNICO_04121.
- D-alanine [periplasm] + hydron [periplasm] → D-alanine [cytosol] + hydron [cytosol]. D-alanine transport in via proton symport (periplasm), encoded by HBIDNICO_04121.
- L-galactonate [periplasm] + hydron [periplasm] → L-galactonate [cytosol] + hydron [cytosol]. L-galactonate transport via proton symport (periplasm), encoded by HBIDNICO_04278.
- hydron [periplasm] + thymine [cytosol] → hydron [cytosol] + thymine [periplasm]. thymine transport out via proton antiport (periplasm), no gene assigned.
- ethanolaminium(1+) [periplasm] + hydron [periplasm] → ethanolaminium(1+) [cytosol] + hydron [cytosol]. ethanolamine transport in via proton symport, no gene assigned.
- L-alanyl-L-glutamate(1-) [periplasm] + hydron [periplasm] → L-alanyl-L-glutamate(1-) [cytosol] + hydron [cytosol]. L-alanyl-L-glutamate transport in via proton symport (periplasm), encoded by HBIDNICO_01581 or HBIDNICO_03342 or HBIDNICO_04038 or HBIDNICO_00671.
- L-alanyl-D-glutamate(1-) [periplasm] + hydron [periplasm] → L-alanyl-D-glutamate(1-) [cytosol] + hydron [cytosol]. L-alanyl-D-glutamate transport in via proton symport (periplasm), encoded by HBIDNICO_00671 or HBIDNICO_01581 or HBIDNICO_03342 or HBIDNICO_04038.
- biotinate [periplasm] + hydron [periplasm] → biotinate [cytosol] + hydron [cytosol]. Biotin transport via proton symport (periplasm), no gene assigned.
- 3 hydron [periplasm] + D-tartrate(2-) [periplasm] → 3 hydron [cytosol] + D-tartrate(2-) [cytosol]. D-tartrate transport via proton symport (3 H) (periplasm), encoded by HBIDNICO_04029.
- (2R,4S)-2-methyltetrahydrofuran-2,3,3,4-tetrol [cytosol] → (2R,4S)-2-methyltetrahydrofuran-2,3,3,4-tetrol [periplasm]. quorum signal AI-2 exporter, encoded by HBIDNICO_01546.
- ATP(4-) [cytosol] + H2O [cytosol] + (2R,4S)-2-methyltetrahydrofuran-2,3,3,4-tetrol [periplasm] → ADP(3-) [cytosol] + hydron [cytosol] + (2R,4S)-2-methyltetrahydrofuran-2,3,3,4-tetrol [cytosol] + phosphate [cytosol]. autoinducer-2 ABC transporter, encoded by GAP.
- Cholate c [cytosol] + hydron [periplasm] → Cholate c [periplasm] + hydron [cytosol]. cholate transport via proton antiport, encoded by HBIDNICO_04248.
- 4-hydroxybenzoate [cytosol] + hydron [periplasm] → 4-hydroxybenzoate [periplasm] + hydron [cytosol]. 4-hydroxybenzoate transport out via antiporter, encoded by HBIDNICO_03085 and HBIDNICO_03086.
- hydron [periplasm] + 7H-purine-2,6,8-triol [periplasm] → hydron [cytosol] + 7H-purine-2,6,8-triol [cytosol]. uric acid transporter, encoded by HBIDNICO_02717.
- hydron [periplasm] + uridine [periplasm] → hydron [cytosol] + uridine [cytosol]. uridine transport in via proton symport (periplasm), encoded by GAP.
- hydron [periplasm] + S-methyl-L-methionine [periplasm] → hydron [cytosol] + S-methyl-L-methionine [cytosol]. S-methylmethionine permease (periplasm), encoded by GAP.